Cupriavidus_0 (cgj-tang/MAMBO_MCMC_run): Tryptophan metabolism
Organism: an organism or community that the file does not name
5 reactions and 5 genes.
The model file names no subsystems; reactions are grouped by the subsystem or pathway that their identifiers have in BiGG, VMH, KEGG or MetaCyc, so a group may be only a fragment of its pathway.

1. 3-Hydroxy-L-kynurenine hydrolase, EC 3.7.1.3
   H2O + 3-Hydroxy-L-kynurenine → L-Alanine + H+ + 3-Hydroxyanthranilate  (cytosol_0)
   Genes: kb|g.551.peg.308

2. 3-Hydroxyanthranilate:oxygen 3,4-oxidoreductase (decyclizing), EC 1.13.11.6
   O2 + 3-Hydroxyanthranilate → H+ + 2-Amino-3-carboxymuconate semialdehyde  (cytosol_0)
   Genes: kb|g.551.peg.5824

3. rxn02989
   2-Amino-3-carboxymuconate semialdehyde → H2O + Quinolinate  (cytosol_0)
   Genes: kb|g.551.peg.5824

4. L-tryptophan:oxygen 2,3-oxidoreductase (decyclizing), EC 1.13.11.11, 1.13.11.52
   O2 + L-Tryptophan → N-Formylkynurenine  (cytosol_0)
   Genes: (kb|g.551.peg.6185) or (kb|g.551.peg.409)

5. N-Formyl-L-kynurenine amidohydrolase, EC 3.5.1.9
   H2O + N-Formylkynurenine ⇌ Formate + H+ + L-Kynurenine  (cytosol_0)
   Genes: kb|g.551.peg.405